Cardiolipin Biosynthesis CL(16:0/16:0/a-21:0/23:0) (SMP0301525)

Organism: Mus musculus
Category: Metabolite Pathway / Metabolic

Description:
Cardiolipin (CL) is an important component of the inner mitochondrial membrane where it constitutes about 20% of the total lipid composition. It is essential for the optimal function of numerous enzymes that are involved in mitochondrial energy metabolism (Wikipedia). Cardiolipin biosynthesis occurs mainly in the mitochondria, but there also exists an alternative synthesis route for CDP-diacylglycerol that takes place in the endoplasmic reticulum. This second route may supplement this pathway. All membrane-localized enzymes are coloured dark green in the image. First, dihydroxyacetone phosphate (or glycerone phosphate) from glycolysis is used by the cytosolic enzyme glycerol-3-phosphate dehydrogenase [NAD(+)] to synthesize sn-glycerol 3-phosphate. Second, the mitochondrial outer membrane enzyme glycerol-3-phosphate acyltransferase esterifies an acyl-group to the sn-1 position of sn-glycerol 3-phosphate to form 1-acyl-sn-glycerol 3-phosphate (lysophosphatidic acid or LPA). Third, the enzyme 1-acyl-sn-glycerol-3-phosphate acyltransferase converts LPA into phosphatidic acid (PA or 1,2-diacyl-sn-glycerol 3-phosphate) by esterifying an acyl-group to the sn-2 position of the glycerol backbone. PA is then transferred to the inner mitochondrial membrane to continue cardiolipin synthesis. Fourth, magnesium-dependent phosphatidate cytidylyltransferase catalyzes the conversion of PA into CDP-diacylglycerol. Fifth, CDP-diacylglycerol--glycerol-3-phosphate 3-phosphatidyltransferase synthesizes phosphatidylglycerophosphate (PGP). Sixth, phosphatidylglycerophosphatase and protein-tyrosine phosphatase dephosphorylates PGP to form phosphatidylglycerol (PG). Last, cardiolipin synthase catalyzes the synthesis of cardiolipin by transferring a phosphatidyl group from a second CDP-diacylglycerol to PG. It requires a divalent metal cation cofactor.

References:
PMID 3027100, PMID 3755721, PMID 3015943, PMID 1721057, PMID 16682971, PMID 16141072